trans, trans-farnesyl diphosphate biosynthesis in Lactiplantibacillus plantarum WCFS1
Subsystem of LPL_RA11 (Devlin-Moyer/macaw), a genome-scale metabolic model of Lactiplantibacillus plantarum WCFS1. It holds 3 reactions and 2 genes.

reaction | equation | compartment | EC | gene rule | PMID
IPPISOM-RXN: isopentenyl pyrophosphate isomerase;isopentenyl diphosphate isomerase;IPP isomerase;isopentenyl-diphosphate delta-isomerase;isopentenyl-diphosphate Delta-isomerase | isopentenyl diphosphate <=> dimethylallyl diphosphate | system | 5.3.3.2 | lp_1732 | -
GPPSYN-RXN: dimethylallyltranstransferase;geranyl diphosphate synthase;geranylpyrophosphate synthase;geranyl pyrophosphate synthase;dimethylallyltransferase | dimethylallyl diphosphate + isopentenyl diphosphate <=> geranyl diphosphate + diphosphate | system | 2.5.1.1 | lp_1602 | -
FPPSYN-RXN: omega,E,E-farnesyl diphosphate synthase;farnesyl pyrophosphate synthase | isopentenyl diphosphate + geranyl diphosphate => (2E,6E)-farnesyl diphosphate + diphosphate | system | 2.5.1.10 | lp_1602 | -